ModelinRefCondition_thf_c (bgoli/cbmpy-dev): Fructose and mannose metabolism
Organism: an organism or community that the file does not name
3 reactions.
The model file names no subsystems; reactions are grouped by the subsystem or pathway that their identifiers have in BiGG, VMH, KEGG or MetaCyc, so a group may be only a fragment of its pathway.

1. GDP-L-fucose synthase (GFUCS), EC 1.1.1.271
   H+ + NADPH + GDP-4-dehydro-6-deoxy-D-mannose -> NADP+ + GDP-L-fucose  (cytosol)

2. D-Fructose 1-phosphate D-glyceraldehyde-3-phosphate-lyase (FBA2), EC 4.1.2.13
   D-Fructose 1-phosphate <-> D-Glyceraldehyde + Dihydroxyacetone phosphate  (cytosol)

3. mannose-1-phosphate guanylyltransferase (MAN1PT), EC 2.7.7.13
   H+ + GTP + D-Mannose 1-phosphate -> Diphosphate + GDP-D-mannose  (cytosol)